Phosphatidylinositol phosphate metabolism in Homo sapiens
Subsystem of blankName (QuantitativeBiology/ai-hackathon-humangem), a genome-scale metabolic model of Homo sapiens. It holds 20 reactions and 22 genes.

1. H8 Mannosyltransferase, Endoplasmic Reticulum
   dolichyl-phosphate-D-mannose + gpi heparan sulfate → dolichyl-phosphate + H+ + Mannosyl-3-(Phosphoethanolaminyl-Mannosyl)-Glucosaminyl-Acylphosphatidylinositol (M4A)  (endoplasmic reticulum)
   Genes: PIGZ
   Evidence: PMID 15208306

2. H8 Mannosyltransferase, Endoplasmic Reticulum
   dolichyl-phosphate-D-mannose + gpi heparan sulfate → dolichyl-phosphate + H+ + Mannosyl-3-(Phosphoethanolaminyl-Mannosyl)-Glucosaminyl-Acylphosphatidylinositol (M4A))  (endoplasmic reticulum)
   Genes: PIGZ
   Evidence: PMID 15208306

3. M4A Transamidase, Endoplasmic Reticulum, EC 1.4.3.14
   glycophosphatidylinositol-(GPI)-anchored-protein-precursor + Mannosyl-3-(Phosphoethanolaminyl-Mannosyl)-Glucosaminyl-Acylphosphatidylinositol (M4A)) → gpi_sig + Mannosyl-3-(Phosphoethanolaminyl-Mannosyl)-Glucosaminyl-Acylphosphatidylinositol-Protein (M4A)  (endoplasmic reticulum)
   Genes: PIGS and PIGU and PIGK and GPAA1
   Evidence: PMID 10727241, 11483512, 12802054, 15208306, 9356492, 9468317

4. M4B Phosphoethanolaminyl Transferase, Endoplasmic Reticulum
   mem2emgacpail heparan sulfate + PE-LD pool → 1,2-diacylglycerol-LD-PE pool + Mannosyl-3-(Phosphoethanolaminyl-Mannosyl)-Glucosaminyl-Acylphosphatidylinositol (M4A))  (endoplasmic reticulum)
   Genes: PIGF and PIGG
   Evidence: PMID 15208306, 15632136

5. Phosphatidylinositol-3,4-Bisphosphate 4-Phosphatase, EC 3.1.3.66
   H2O + phosphatidylinositol-4,5-bisphosphate ⇌ 1-phosphatidyl-1D-myo-inositol-5-phosphate + Pi  (nucleus)
   Evidence: PMID 11756679, 7556092, 7567999, 9295334, 9356448

6. Phosphatidylinositol-3,4,5-Trisphosphate 3-Phosphatase, EC 3.1.3.67
   1-phosphatidyl-1D-myo-inositol-5-phosphate + H2O → PI pool + Pi  (nucleus)
   Evidence: PMID 7556092, 9367831

7. Phosphatidylinositol 3-Kinase, EC 2.7.1.137
   1-phosphatidyl-1D-myo-inositol-5-phosphate + ATP → ADP + H+ + phosphatidylinositol-3,5-bisphosphate  (nucleus)
   Genes: (PIK3C2A and PIK3C2B) or PIK3C2G
   Evidence: PMID 10358929, 11493657, 9043658, 9211928

8. 1-Phosphatidylinositol 4-Kinase, EC 2.7.1.67
   1-phosphatidyl-1D-myo-inositol-5-phosphate + ATP → ADP + H+ + phosphatidylinositol-4,5-bisphosphate  (Golgi apparatus)
   Genes: PI4KB or PI4KA
   Evidence: PMID 10358929, 11493657, 7961848, 9211928

9. Phosphatidylinositol 3-Kinase, EC 2.7.1.137
   1-phosphatidyl-1D-myo-inositol-5-phosphate + ATP → ADP + H+ + phosphatidylinositol-4,5-bisphosphate  (endoplasmic reticulum)
   Genes: PI4KB or PI4KA
   Evidence: PMID 10358929, 11493657, 9043658, 9211928

10. 1-Phosphatidylinositol-4-Phosphate 5-Kinase, EC 2.7.1.68
   ATP + 1-phosphatidyl-1D-myo-inositol-3-phosphate → ADP + H+ + phosphatidylinositol-3,5-bisphosphate  (Golgi apparatus)
   Genes: PIP5K1B or PIP5K1A or PIP5K1C
   Evidence: PMID 10231032, 10358929, 11493657, 9211928

11. 1-Phosphatidylinositol-4-Phosphate 5-Kinase, EC 2.7.1.68
   ATP + phosphatidylinositol-3,5-bisphosphate → ADP + H+ + phosphatidylinositol-3,4,5-trisphosphate  (Golgi apparatus)
   Genes: PIP5K1B or PIP5K1A or PIP5K1C
   Evidence: PMID 10231032, 10358929, 11493657, 9211928

12. 1-Phosphatidylinositol-4-Phosphate 5-Kinase, EC 2.7.1.68
   1-phosphatidyl-1D-myo-inositol-3-phosphate + ATP → ADP + H+ + phosphatidylinositol-3,5-bisphosphate  (nucleus)
   Evidence: PMID 10231032, 10358929, 11493657, 9211928

13. 1-Phosphatidylinositol-4-Phosphate 5-Kinase, EC 2.7.1.68
   1-phosphatidyl-1D-myo-inositol-3-phosphate + ATP → ADP + H+ + phosphatidylinositol-3,5-bisphosphate  (endoplasmic reticulum)
   Genes: PIP4K2A or PIP4K2C or PIP4K2B
   Evidence: PMID 10231032, 10358929, 11493657, 9211928

14. 1-Phosphatidylinositol-4-Phosphate 5-Kinase, EC 2.7.1.68
   ATP + phosphatidylinositol-3,5-bisphosphate → ADP + H+ + phosphatidylinositol-3,4,5-trisphosphate  (endoplasmic reticulum)
   Genes: PIP4K2A or PIP4K2C or PIP4K2B
   Evidence: PMID 10231032, 10358929, 11493657, 9211928

15. Phosphatidylinositol-3,4,5-Trisphosphate 3-Phosphatase, EC 3.1.3.67
   H2O + phosphatidylinositol-3,4,5-trisphosphate ⇌ phosphatidylinositol-3,5-bisphosphate + Pi  (endoplasmic reticulum)
   Genes: TPTE2
   Evidence: PMID 7556092

16. Phospholipase D, EC 3.1.4.4
   H2O + PI pool → H+ + inositol + phosphatidate-LD-PI pool  (cytosol)
   Genes: PLD2
   Evidence: PMID 3135804

17. Phospholipase D, EC 3.1.4.4
   H2O + PI pool → H+ + inositol + phosphatidate-LD-PI pool  (Golgi apparatus)
   Genes: PLD1
   Evidence: PMID 3135804

18. Phospholipase D, EC 3.1.4.4
   H2O + PI pool → H+ + inositol + phosphatidate-LD-PI pool  (endoplasmic reticulum)
   Genes: PLD1
   Evidence: PMID 3135804

19. Phosphatidylinositol-3,4-Bisphosphate 4-Phosphatase, EC 3.1.3.66
   H2O + phosphatidylinositol-4,5-bisphosphate ⇌ Pi + 1-phosphatidyl-1D-myo-inositol-5-phosphate  (mitochondria)
   Genes: OXSM
   Evidence: PMID 11756679, 7556092, 7567999, 9295334, 9356448

20. 1-Phosphatidylinositol 4-Kinase, EC 2.7.1.67
   ATP + 1-phosphatidyl-1D-myo-inositol-5-phosphate → ADP + H+ + phosphatidylinositol-4,5-bisphosphate  (mitochondria)
   Genes: PI4KB or PI4KA
   Evidence: PMID 10358929, 11493657, 7961848, 9211928